Reactions with no subsystem in Blautia obeum ATCC 29174 (part 1 of 2)
Subsystem of Generated by homology with MetaCyc database (JunGeng/Microbiota-D3), a genome-scale metabolic model of Blautia obeum ATCC 29174. It holds 208 reactions and 272 genes.

reaction | equation | compartment | EC | gene rule | PMID
L-IDITOL-2-DEHYDROGENASE-RXN: L-iditol dehydrogenase;L-iditol 2-dehydrogenase | L-iditol + NAD+ ⇌ keto-L-sorbose + NADH + H+ | system | 1.1.1.14 | NQ503_RS15870 [WP_005424911.1] | -
HYDROXYLAMINE-REDUCTASE-RXN: hydroxylamine reductase | A(H2) + hydroxylamine + H+ → ammonium + an oxidized electron carrier + H2O | system | 1.7.99.1 | hcp [WP_005425309.1] or hcp [WP_005426735.1] | -
RXN0-7272: phosphatidylglycerol synthase | glycerol + L-1-PHOSPHATIDYL-ETHANOLAMINE → ethanolamine + L-1-PHOSPHATIDYL-GLYCEROL | system | - | cls [WP_005428162.1] | -
RXN0-7219: galactoside-arabinose galactohydrolase | 3-O-beta-D-galactopyranosyl-D-arabinose + H2O → aldehydo-D-arabinose + beta-D-galactopyranose | system | - | lacZ [WP_005421768.1] | -
RXN0-7173: glyoxalase III | glyoxal + H2O → glycolate + H+ | system | - | NQ503_RS13235 [WP_005425292.1] | -
RXN0-7168: tRNA (5-methoxycarbonylmethoxyuridine)-ribose methyltransferase | 5-methoxycarbonylmethoxyU34-tRNA + S-Adenosyl-L-methionine → S-adenosyl-L-homocysteine + H+ + a 5-(methoxycarbonylmethoxy)-2'-O-methyluridine34 in tRNA | system | - | trmL [WP_005427313.1] | -
RXN0-7115: tRNA threonylcarbamoyladenosine dehydratase | ATP + N6-L-threonylcarbamoyladenine37-tRNAs → ADP + Cyclic-N6-threonylcarbamoyl-A37-tRNAs + H+ + phosphate | system | - | NQ503_RS01295 [WP_005424017.1] or NQ503_RS12910 [WP_005424964.1] | -
RXN0-7114: tRNA m6t6A37 methyltransferase | N6-L-threonylcarbamoyladenine37-tRNAs + S-Adenosyl-L-methionine → S-adenosyl-L-homocysteine + N6-met-threonylcarbamoyl-A37-tRNAs + H+ | system | - | tsaA [WP_005425164.1] | -
RXN0-7078: protein-lysine deacetylase | CPD3O-0 + NAD+ + H2O → 2''-O-acetyl-ADP-ribose + nicotinamide + Protein-L-lysine | system | - | NQ503_RS11965 [WP_022388362.1] | -
RXN0-7013: 2''-O-acetyl-ADP-ribose deacetylase | 2''-O-acetyl-ADP-ribose + H2O → acetate + ADP-D-ribose + H+ | system | - | NQ503_RS16610 [WP_005426052.1] or NQ503_RS12285 [WP_005428691.1] | 21257746
RXN0-6950: 23S rRNA m7G2069 methyltransferase | 23S-rRNA-guanine-2069 + S-Adenosyl-L-methionine → 23S-rRNA-N7-methylguanine-2069 + S-adenosyl-L-homocysteine | system | 2.1.1.264 | WP_005424312.1 | -
RXN0-6727: (S)-NADHX dehydratase | ADP + (S)-NADHX → AMP + NADH + H+ + phosphate | system | 4.2.1.136 | NQ503_RS07860 [WP_005423410.1] | 21994945
RXN0-6382: inosine triphosphate pyrophosphatase | ITP + H2O → IMP + diphosphate + H+ | system | 3.6.1.66, 3.6.1.9 | WP_044925462.1 | -
RXN0-5462: GTPase;GTP triphosphatase;GTP phosphatase;GTP phosphohydrolase;GTPase, ribosome-stimulated | GTP + H2O → GDP + H+ + phosphate | system | 3.6.5.1, 3.6.5.2, 3.6.5.3, 3.6.5.4, 3.6.5.5, 3.6.5.6, 3.6.1.15 | lepA [WP_005422675.1] or tuf [WP_005423313.1] or era [WP_005424456.1] or der [WP_005425008.1] or rsgA [WP_005427939.1] or hflX [WP_005428094.1] or typA [WP_005428444.1] or hypB [WP_044925949.1] | -
RXN-15343: sucrose kinase | ATP + sucrose ⇌ ADP + sucrose 6G-phosphate + H+ | system | - | NQ503_RS16400 [WP_005426141.1] | 21931163
RXN0-5410: L-glyceraldehyde 3-phosphate reductase | L-glyceraldehyde 3-phosphate + NADPH + H+ → sn-glycerol 3-phosphate + NADP+ | system | - | NQ503_RS15550 [WP_005423269.1] | -
RXN0-5363: beta-galactosidase | alpha-lactose ⇌ allolactose | system | - | lacZ [WP_005421768.1] | -
RXN0-5187: FMN phosphatase | FMN + H2O → phosphate + riboflavin | system | 3.1.3.102 | NQ503_RS06365 [WP_005425189.1] | -
RXN0-5141: 4-nitrobenzaldehyde reductase | 4-nitrobenzaldehyde + NADPH + H+ → 4-nitrobenzyl alcohol + NADP+ | system | 1.1.1.91 | NQ503_RS07560 [WP_117638719.1] | -
RXN0-5107: dTTP pyrophosphatase;dTTP pyrophosphohydrolase | dTTP + H2O → diphosphate + H+ + dTMP | system | 3.6.1.9 | NQ503_RS06355 [WP_022388099.1] | -
RXN0-5040: p-aminobenzoylglutamate hydrolase;p-aminobenzoyl-glutamate hydrolase | N-(4-aminobenzoyl)-L-glutamate + H2O → L-glutamate + 4-aminobenzoate | system | - | NQ503_RS14255 [WP_044926234.1] | -
RXN-18319: UDP-4-dehydro-6-deoxy-D-glucose aminotransferase | 2-oxoglutarate + UDP-4-amino-D-fucose ⇌ UDP-4-dehydro-6-deoxy-alpha-D-glucose + L-glutamate | system | 2.6.1.92 | NQ503_RS12445 [WP_005428642.1] | 23458065
RXN0-4401: NADH pyrophosphatase | NADH + H2O → AMP + reduced beta-nicotinamide D-ribonucleotide + 2 H+ | system | 3.6.1.22 | nudC [WP_005427741.1] | -
RXN0-4181: c-di-GMP phosphodiesterase;cyclic di-GMP phosphodiesterase | cyclic di-3',5'-guanylate + H2O → 5'-phosphoguanylyl(3'rarr5')guanosine + H+ | system | 3.1.4.52 | NQ503_RS11120 [WP_005427538.1] | -
RXN0-382: 1-deoxy-D-xylulose kinase | ATP + 1-deoxy-D-xylulose → ADP + 1-deoxy-D-xylulose 5-phosphate + H+ | system | - | xylB [WP_005424267.1] or xylB [WP_005427674.1] | -
RXN-14992: protein-(glutamine-N5) methyltransferase | -Gln- + S-Adenosyl-L-methionine → S-adenosyl-L-homocysteine + H+ + N(5)-methyl-L-glutamine residue | system | 2.1.1.297 | prmC [WP_044926247.1] | -
RXN0-3182: serine endoprotease | General-Protein-Substrates + H2O → 2 H+ + 2 C-terminal proteinogenic amino-acid residue | system | - | WP_005422735.1 or NQ503_RS16300 [WP_044925872.1] | -
RXN0-313: fructose-6-phosphate aldolase | beta-D-fructofuranose 6-phosphate ⇌ dihydroxyacetone + D-glyceraldehyde 3-phosphate | system | - | fsa [WP_005422638.1] | -
RXN0-279: cysteine sulfinate desulfinase | 3-sulfino-L-alanine + H2O → L-alanine + H+ + sulfite | system | - | NQ503_RS03920 [WP_005421890.1] | -
RXN0-1603: xanthosine triphosphate pyrophosphatase | H2O + XTP → diphosphate + H+ + XMP | system | 3.6.1.66 | WP_044925462.1 | -
GMP-SYN-NH3-RXN: xanthosine-5'-phosphate:ammonia ligase (AMP-forming) | ammonium + ATP + XMP → AMP + GMP + diphosphate + 2 H+ | system | - | guaA [WP_044925805.1] | -
RXN0-1602: deoxyinosine triphosphate pyrophosphatase | dITP + H2O → dIMP + diphosphate + H+ | system | 3.6.1.66 | WP_044925462.1 | -
RXN-9951: NADP-dependent isocitrate dehydrogenase;oxalosuccinate reductase | NADP+ + D-threo-isocitrate ⇌ NADPH + oxalosuccinate + H+ | system | - | NQ503_RS07845 [WP_044925189.1] | -
RXN-8642: oxalosuccinate decarboxylase;NADP-dependent isocitrate dehydrogenase | oxalosuccinate + H+ ⇌ 2-oxoglutarate + CO2 | system | - | NQ503_RS07845 [WP_044925189.1] | -
D--TARTRATE-DEHYDRATASE-RXN: D-tartrate dehydratase | D-tartrate ⇌ oxaloacetate + H2O | system | 4.2.1.81 | NQ503_RS07670 [WP_005423485.1] | -
RXN-14461: flavin transferase | FAD + -Thr- → AMP + Protein-flavinated-threonines | system | 2.7.1.180 | NQ503_RS15100 [WP_005428414.1] | 23558683
RXN-9772: L-aspartate oxidase | fumarate + L-aspartate → 2-iminosuccinate + H+ + succinate | system | - | NQ503_RS03290 [WP_005425487.1] | -
RXN-14361: UDP-glucuronate:LPS(HepIII) glycosyltransferase | glucosyl-(heptosyl)3-Kdo2-lipid A-phosphate + UDP-alpha-D-glucuronate → glucosyl-(heptosyl)3-glucosyluronate-Kdo2-lipid A-phosphate + H+ + UDP | system | 2.4.1.17 | NQ503_RS07155 [WP_005422530.1] | -
RXN-14283: maltoheptaose glucosidase | maltoheptaose + H2O → D-Glucose + maltohexaose | system | 3.2.1.20 | NQ503_RS12280 [WP_005428692.1] | -
CELLOBIOSE-PHOSPHORYLASE-RXN: cellobiose phosphorylase | CELB + phosphate ⇌ alpha-D-glucopyranose 1-phosphate + D-Glucose | system | 2.4.1.20 | NQ503_RS02560 [WP_005424113.1] | -
RXN-14282: maltohexaose glucosidase | maltohexaose + H2O → D-Glucose + maltopentaose | system | 3.2.1.20 | NQ503_RS12280 [WP_005428692.1] | -
RXN-14281: maltopentaose glucosidase | maltopentaose + H2O → D-Glucose + maltotetraose | system | 3.2.1.20 | NQ503_RS12280 [WP_005428692.1] | -
RXN-9615: ammonium transporter | → | several | - | NQ503_RS06560 [WP_005426364.1] | -
RXN-14074: AMP kinase (GTP) | AMP + GTP → ADP + GDP | system | 2.7.4.4 | WP_005428547.1 | 8650159
BETA-LACTAMASE-RXN: carbapenemase;beta-lactamase;PSE-4 beta-lactamase;penicillinase | Beta-Lactams + H2O → CPD-8550 + H+ | system | 3.5.2.6 | WP_044925620.1 | -
ATPASE-RXN: ATPase;ATP phosphatase;ATP triphosphatase | ATP + H2O → ADP + H+ + phosphate | system | 3.6.1.15, 3.6.1.3 | ychF [WP_022389198.1] | -
RXN-9382: phosphinothricin N-acetyltransferase | acetyl-CoA + L-phosphinothricin → coenzyme A + N-acetylphosphinothricin + H+ | system | 2.3.1.183 | NQ503_RS14900 [WP_005428318.1] | -
ALPHA-L-FUCOSIDASE-RXN: alpha fucosidase;alpha-fucosidase | alpha-L-fucoside + H2O → Alcohols + L-Fucose | system | 3.2.1.51 | NQ503_RS10710 [WP_005422251.1] | -
RXN-9297: N-acetylhexosamine kinase | ATP + N-acetyl-D-hexosamines ⇌ ADP + N-acetyl-a-D-hexosamine-1-phosphates + H+ | system | 2.7.1.162 | WP_117592138.1 | -
RXN-13142: NADPHX epimerase | (R)-NADPHX → (S)-NADPHX | system | 5.1.99.6 | NQ503_RS07860 [WP_005423410.1] | 21994945
RXN-13141: (S)-NADPHX dehydratase | ADP + (S)-NADPHX → AMP + NADPH + H+ + phosphate | system | 4.2.1.136 | NQ503_RS07860 [WP_005423410.1] | 21994945
TDCEACT-RXN: pyruvate formate lyase activating enzyme;Pfl-activating enzyme | -Gly- + Reduced-flavodoxins + S-Adenosyl-L-methionine → 5'-deoxyadenosine + FMNH + -Gly(.)- + L-methionine + H+ | system | 1.97.1.4 | pflA [WP_005421749.1] | -
4.3.1.17-RXN: L-serine dehydratase;L-serine ammonia-lyase;serine deaminase;L-serine deaminase | L-serine → ammonium + pyruvate | system | 4.3.1.17 | sdaAA [WP_129796070.1] | -
RXN0-6435: carbamoyltransferase | ATP + carbamoyl phosphate + C-terminal L-cysteine + H2O → AMP + C-terminal S-carboxamide-L-cysteinyl residue + diphosphate + H+ + phosphate | system | - | hypF [WP_005428153.1] | -
RXN-17943: [HypE]-S-carboxamide dehydratase | ATP + C-terminal S-carboxamide-L-cysteinyl residue → ADP + HypE-S-cyanate + H+ + phosphate | system | - | hypE [WP_005428142.1] | 15291820
4.3.1.15-RXN: 2,3-diaminopropionate ammonia-lyase | 2-amino-3-ammoniopropanoate + H2O → 2 ammonium + pyruvate | system | 4.3.1.15 | dpaL [WP_005422435.1] | -
4.2.99.18-RXN: DNA-AP site lyase | DNA containing an apurinic/apyrimidinic site → 3-terminal-unsaturated-sugars + 5-Phospho-terminated-DNAs + H+ | system | 4.2.99.18 | NQ503_RS02020 [WP_005425843.1] | -
DNA-LIGASE-NAD+-RXN: DNA ligase | 3-Hydroxy-Terminated-DNAs + 5-Phospho-terminated-DNAs + NAD+ → AMP + DNA-N + beta-nicotinamide D-ribonucleotide + H+ | system | 6.5.1.6, 6.5.1.2 | WP_044925850.1 | -
3.4.11.18-RXN: methionine aminopeptidase | Protein-With-N-Terminal-Met + H2O → L-methionine + N-Terminal amino acid | system | 3.4.11.18 | map [WP_005428549.1] | -
3.5.1.88-RXN: peptide deformylase | (2S)-2-(formylamino)-4-(methylthio)butanoyl + H2O → formate + (2S)-2-ammonio-4-(methylsulfanyl)butanoyl | system | 3.5.1.88 | def [WP_005427954.1] | -
RXN-8759: precorrin-2 cobaltochelatase | Co2+ + precorrin-2 → cobalt-precorrin-2 + 4 H+ | system | 4.99.1.3 | NQ503_RS10510 [WP_005422332.1] or NQ503_RS05380 [WP_005426664.1] or NQ503_RS04610 [WP_044926050.1] | -
RXN-13267: palmitatemdash[acyl-carrier-protein] ligase | Acyl carrier protein + ATP + palmitate → AMP + diphosphate + Palmitoyl-ACP | system | 6.2.1.20 | NQ503_RS14680 [WP_005428210.1] | 794875
3.4.17.8-RXN: muramoylpentapeptide carboxypeptidase;muramoyl pentapeptide carboxypeptidase | UDP-N-acetyl-alpha-D-muramoyl-L-alanyl-gamma-D-glutamyl-meso-2,6-diaminopimeloyl-D-alanyl-D-alanine + H2O → D-alanine + UDP-N-acetylmuramoyl-L-alanyl-gamma-D-glutamyl-meso-2,6-diaminopimeloyl-D-alanine | system | 3.4.17.8, 3.4.16.4 | WP_005424522.1 or NQ503_RS01560 [WP_005425267.1] or WP_044925620.1 | -
RXN-19256: D-alanyl-D-alanine carboxypeptidase | N-acetyl-muramoyl-(L-alanyl-gamma-D-glutamyl-L-lysyl-D-alanyl-D-alanine) + H2O ⇌ N-acetyl-muramoyl-(L-alanyl-gamma-D-glutamyl-L-lysyl-D-alanine) + D-alanine | system | 3.4.16.4 | WP_005424522.1 or NQ503_RS01560 [WP_005425267.1] | -
RXN-19253: D-alanyl-D-alanine carboxypeptidase | L-alanyl-gamma-D-glutamyl-L-lysyl-D-alanyl-D-alanine + H2O ⇌ L-alanyl-gamma-D-glutamyl-L-lysyl-D-alanine + D-alanine | system | 3.4.16.4 | WP_044925620.1 | -
RXN-19249: D-alanyl-D-alanine carboxypeptidase | Nalpha,Nepsilon-diacetyl-lysyl-D-alanyl-D-alanine + H2O ⇌ Nalpha,Nepsilon-diacetyl-lysyl-D-alanine + D-alanine + H+ | system | 3.4.16.4 | WP_005424522.1 or NQ503_RS01560 [WP_005425267.1] or WP_044925620.1 | -
3.4.11.4-RXN: tripeptide aminopeptidase | L-amino acid tripeptide zwitterion + H2O → Amino-Acids-20 + DIPEPTIDES | system | 3.4.11.4 | pepT [WP_005421734.1] | -
3.4.13.18-RXN: nonspecific dipeptidase | DIPEPTIDES + H2O → 2 Amino-Acids-20 | system | 3.4.13.18 | NQ503_RS09185 [WP_044925560.1] | -
3.2.1.21-RXN: beta-glucosidase;beta-D-glucoside glucohydrolase | Beta-D-glucosides + H2O → D-Glucose + Non-Glucosylated-Glucose-Acceptors | system | 3.2.1.21 | NQ503_RS16990 [WP_005423657.1] or NQ503_RS15755 [WP_044925161.1] | -
RXN0-5468: peroxiredoxin;lipid hydroperoxide peroxidase;thiol peroxidase | Alkyl-Hydro-Peroxides + Red-Thioredoxin → Alcohols + Ox-Thioredoxin + H2O | system | 1.11.1.15 | bcp [WP_005421605.1] | 12033427
RXN-12088: alpha-galactosidase | Alpha-D-Galactosides + H2O → alpha-D-galactopyranose + Non-Galactosylated-Galactose-Acceptors | system | 3.2.1.22 | NQ503_RS16400 [WP_005426141.1] | -
RXN-13264: lauratemdash[acyl-carrier-protein] ligase | Acyl carrier protein + ATP + laurate → AMP + Dodecanoyl-ACP + diphosphate | system | 6.2.1.47 | NQ503_RS14680 [WP_005428210.1] | 794875
RXN0-7192: biotin-ATP ligase | ATP + biotin + H+ → biotinyl-5'-adenylate + diphosphate | system | 6.3.4.15 | NQ503_RS00425 [WP_005421531.1] or NQ503_RS02050 [WP_005425850.1] | -
2.7.8.6-RXN: undecaprenyl-phosphate galactose phosphotransferase | UDP-alpha-D-galactose + di-trans,octa-cis-undecaprenyl phosphate ⇌ alpha-D-galactosyl-diphosphoundecaprenol + UMP | system | 2.7.8.6 | WP_082246488.1 | -
RXN-11839: tRNA pseudouridine55 synthase | a tRNA uridine55 → a pseudouridine55 in tRNA | system | 5.4.99.25 | truB [WP_005425076.1] | -
RXN-11837: 23S rRNA pseudouridine1911/1915/1917 synthase | 23S-rRNA-uridine1911-1915-1917 → 23S-rRNA-pseudouridine1911-1915-1917 | system | 5.4.99.23 | NQ503_RS07030 [WP_005422479.1] or NQ503_RS09010 [WP_005424689.1] or NQ503_RS11870 [WP_005427233.1] | -
RXN-11833: 16S rRNA pseudouridine516 synthase | 16S-rRNA-uridine516 → 16S-rRNA-pseudouridine516 | system | 5.4.99.19 | NQ503_RS06135 [WP_005426442.1] | -
2.7.10.1-RXN: tyrosine kinase;tyrosine-protein kinase;protein-tyrosine kinase | ATP + Protein-Tyrosines → ADP + H+ + L-tyrosine-phosphate residue | system | 2.7.10.2, 2.7.12.1, 2.7.10.1 | NQ503_RS06185 [WP_049940425.1] | -
2.4.1.78-RXN: bactoprenyl glucosyl transferase | UDP-alpha-D-glucose + di-trans,octa-cis-undecaprenyl phosphate → beta-D-glucosyl-1-phosphoundecaprenol + UDP | system | 2.4.1.78 | NQ503_RS01970 [WP_005425822.1] | -
6.1.1.23-RXN: aspartatemdashtRNAAsx ligase | ASX-tRNAs + ATP + L-aspartate → AMP + ASPARTYL-ASX-TRNAS + diphosphate | system | 6.1.1.23 | aspS [WP_044925894.1] | -
RXN-19892: (R)-phenyllactate dehydratase activator | 2 ATP + 4Fe-4S+2 + Reduced-flavodoxins + 2 H2O → 2 ADP + FMNH + 3 H+ + 2 phosphate + 2-Hydroxyglutaryl-CoA-Dehydratases | system | - | NQ503_RS02525 [WP_005424125.1] | -
RXN-11487: (2Z,6E)-farnesyl diphosphate mono-trans,poly-cis-dodecaprenyl diphosphate synthase | (2Z,6E)-farnesyl diphosphate + 9 isopentenyl diphosphate ⇌ omega, mono-trans,deca-cis-dodecaprenyl diphosphate + 9 diphosphate | system | 2.5.1.88 | NQ503_RS07215 [WP_082246477.1] | -
RXN-13266: myristatemdash[acyl-carrier-protein] ligase | Acyl carrier protein + ATP + myristate → AMP + Myristoyl-ACP + diphosphate | system | 6.2.1.20 | NQ503_RS14680 [WP_005428210.1] | 794875
RXN-12472: tRNA (adenine22-N1)-methyltransferase | S-Adenosyl-L-methionine + an adenine22 in tRNA → S-adenosyl-L-homocysteine + H+ + N1-methyladenine22 in tRNA | system | 2.1.1.217 | NQ503_RS07265 [WP_005425623.1] | -
RXN-11860: tRNA (cytidine-2'-O)-ribose methyltransferase | Cytidine-34-tRNAs + S-Adenosyl-L-methionine → 2-O-Methylcytidine-34-tRNAs + S-adenosyl-L-homocysteine + H+ | system | 2.1.1.207 | trmL [WP_005427313.1] | -
AMINOCYL-TRNA-HYDROLASE-RXN: peptidyl-tRNA hydrolase | N-Substituted-Aminoacyl-tRNA + H2O → N-Substituted-Amino-Acids + H+ + an uncharged tRNA | system | 3.1.1.29 | pth [WP_005426267.1] | -
RXN-12458: tRNA (guanine37-N1)-methyltransferase;tRNA m1G37 methyltransferase | Guanine37-in-tRNA + S-Adenosyl-L-methionine → S-adenosyl-L-homocysteine + H+ + an N1-methylguanine37 in tRNA | system | 2.1.1.228 | trmD [WP_005424347.1] | -
TRNA-PSEUDOURIDINE-SYNTHASE-I-RXN: tRNA pseudouridine38-40 synthase | a tRNA uridine38-40 → a pseudouridine38-40 in tRNA | system | 5.4.99.12 | truA [WP_044925733.1] | -
RXN0-1281: tRNA-dihydrouridine synthase;tRNA-dihydrouridine16 synthase | NADPH + H+ + a tRNA containing uridine → NADP+ + a tRNA containing 5,6-dihydrouridine | system | - | dusB [WP_044924615.1] | 11983710
RXN-11865: tRNA (5-carboxymethylaminomethyluridine)-ribose methyltransferase | 5-carbo-me-ami-me-ur-34-tRNALeu + S-Adenosyl-L-methionine → 5-CarboxyMeAmMe-2-O-MeU34-tRNALeu + S-adenosyl-L-homocysteine + H+ | system | 2.1.1.207 | trmL [WP_005427313.1] | -
TRANS-RXN0-479: selenite ABC transporter;selenite  ABC transporter | ATP + H2O → ADP + H+ + phosphate | system | - | NQ503_RS10480 [WP_005422347.1] or WP_005422348.1 or NQ503_RS10465 [WP_005425532.1] or WP_005425533.1 | -
RXN-15041: D-aminoacyl-tRNA deacylase | D-aminoacyl-tRNAs + H2O → D-Amino-Acids + H+ + an uncharged tRNA | system | 3.1.1.96 | dtd [WP_005424683.1] | -
ABC-70-RXN: sulfate  ABC transporter;sulfate ABC transporter | ATP + H2O → ADP + H+ + phosphate | system | - | NQ503_RS10480 [WP_005422347.1] or WP_005422348.1 or NQ503_RS10465 [WP_005425532.1] or WP_005425533.1 | -
ABC-27-RXN: transport of phosphate | ATP + H2O → ADP + H+ + phosphate | system | 7.3.2.1 | pstB [WP_005428502.1] or pstC [WP_022388305.1] | -
TRANS-RXN0-268: Transport of L-Ala-D-Glu-meso-A2pm | ATP + H2O → ADP + H+ + phosphate | system | - | NQ503_RS01395 [WP_005422008.1] or NQ503_RS15930 [WP_005424880.1] or NQ503_RS15925 [WP_044925672.1] | -
RXN-19779: Na+ ABC efflux transporter | ATP + H2O → ADP + H+ + phosphate | system | 7.2.2.4 | NQ503_RS00930 [WP_005421665.1] or WP_005423055.1 or NQ503_RS16880 [WP_005423704.1] or NQ503_RS07435 [WP_005425063.1] or NQ503_RS14775 [WP_009245407.1] or NQ503_RS17480 [WP_044925329.1] | -
METHIONYL-TRNA-FORMYLTRANSFERASE-RXN: 10-formyltetrahydrofolate:L-methionyl-tRNAfMet N-formyltransferase | FORMYL-THF-GLU-N + L-methionyl-tRNA(fMet) → N-formyl-L-methionyl-tRNA(fMet) + H+ + H4PteGlun | system | 2.1.2.9 | fmt [WP_005427953.1] | -
RXN0-11: transport of glutathione | ATP + H2O → ADP + H+ + phosphate | system | - | NQ503_RS01385 [WP_005422012.1] or nikC [WP_005422014.1] or nikB [WP_005422015.1] or NQ503_RS15915 [WP_005424886.1] | -
TRANS-RXN-167: N-acetyl-D-galactosamine PTS;N-acetylglucosamine PTS permease;N-acetyl-D-glucosamine PTS permease | Hpr-pi-phospho-L-histidines + N-Acetyl-D-glucosamine → -His- + N-Acetyl-D-glucosamine 6-phosphate | system | 2.7.1.193 | NQ503_RS14960 [WP_005428353.1] | 17933912, 8969209
TRANS-RXN-121: transport of succinate;succinate:H+ symporter;succinate transporter | ⇌ | several | - | NQ503_RS06255 [WP_044925712.1] | -
RXN-11290: peptidoglycan-N-acetylglucosamine deacetylase | Peptidoglycans + H2O → acetate + Deacetylated-Peptidoglycan | system | 3.5.1.104 | NQ503_RS07175 [WP_044924897.1] or WP_154648364.1 | -
RXN0-1081: tRNA adenosine34 deaminase | H+ + H2O + [tRNAArg2]-adenosine34 → ammonium + Hypoxanthine-37-In-tRNA-Alanines | system | - | tadA [WP_044924947.1] | -
TRANS-RXN0-454: Autoinducer-2 ABC transporter | ATP + H2O → ADP + H+ + phosphate | system | - | NQ503_RS13305 [WP_005427601.1] or NQ503_RS13390 [WP_005427626.1] | -
ABC-24-RXN: putrescine/spermidine ABC transporter | ATP + H2O → ADP + H+ + phosphate | system | - | NQ503_RS03605 [WP_005422119.1] or NQ503_RS10810 [WP_005422198.1] or WP_005422200.1 or NQ503_RS10795 [WP_005422203.1] or NQ503_RS10770 [WP_005422216.1] or NQ503_RS15025 [WP_005428382.1] or WP_044924804.1 or NQ503_RS10760 [WP_044924812.1] | -
RXN-11593: 16S rRNA m5C1407 methyltransferase | 16S-rRNA-cytosine1407 + S-Adenosyl-L-methionine → 16S-rRNA-5-O-methylcytosine1407 + S-adenosyl-L-homocysteine + H+ | system | 2.1.1.178 | NQ503_RS13020 [WP_005424937.1] or rsmB [WP_005427945.1] | -
RXN-19814: cyclic-di-AMP phosphodiesterase | cyclic di-3',5'-adenylate + H2O → 5'-O-phosphonoadenylyl-(3'rarr5')-adenosine + H+ | system | - | NQ503_RS04155 [WP_044926066.1] | -
RXN-19815: pApA hydrolase | 5'-O-phosphonoadenylyl-(3'rarr5')-adenosine + H2O → 2 AMP + H+ | system | - | NQ503_RS07375 [WP_005425082.1] | -
RXN-19813: oleate kinase | ATP + oleate → ADP + oleoyl phosphate | system | - | NQ503_RS16075 [WP_005426302.1] or NQ503_RS06090 [WP_005426453.1] or NQ503_RS09235 [WP_044925558.1] | -
RXN-19807: fatty acid kinase | ATP + Fatty-Acids → ADP + Acyl-Phosphates | system | - | NQ503_RS09235 [WP_044925558.1] | -